Transport in an organism or community that the file does not name (part 41 of 70)
Subsystem of HepG2_ecModel_batch_MEM (SysBioChalmers/EnzymeConstrained_humanModels), a genome-scale metabolic model of an organism or community that the file does not name. It holds 16366 reactions and 2060 genes.
The model file names no subsystems; reactions are grouped by the subsystem or pathway that their identifiers have in BiGG, VMH, KEGG or MetaCyc, so a group may be only a fragment of its pathway.

- pmet_HMR_4714 [cytosol] + 0.000131027 prot_Q8TE04 [extracellular] → ADP [cytosol] + phosphopantetheine [cytosol]. (No3), no gene assigned.
- 0.000131027 prot_Q8TE04 [extracellular] + pmet_HMR_4715 [mitochondria] → ADP [mitochondria] + phosphopantetheine [mitochondria]. (No3), no gene assigned.
- 0.000131027 prot_Q8TE04 [extracellular] + pmet_HMR_4718 [cytosol] → ADP [cytosol] + D-4-phosphopantothenate [cytosol]. (No3), no gene assigned.
- 1.09273 prot_Q8TE04 [extracellular] + pmet_HMR_4730 [cytosol] → ATP [cytosol] + N-pantothenoylcysteine [cytosol]. (No3), no gene assigned.
- N-pantothenoylcysteine [cytosol] + 2.10438e-05 prot_Q92947 [extracellular] → CO2 [cytosol] + pantetheine [cytosol]. (No1), encoded by GCDH.
- 1.09273 prot_Q8TE04 [extracellular] + pmet_HMR_4731 [mitochondria] → ATP [mitochondria] + N-pantothenoylcysteine [mitochondria]. (No3), no gene assigned.
- 0.000131027 prot_Q8TE04 [extracellular] + pmet_HMR_4730_REV [cytosol] → (R)-4-phosphopantothenoyl-cysteine [cytosol] + ADP [cytosol]. (reversible) (No3), no gene assigned.
- 0.000131027 prot_Q8TE04 [extracellular] + pmet_HMR_4731_REV [mitochondria] → (R)-4-phosphopantothenoyl-cysteine [mitochondria] + ADP [mitochondria]. (reversible) (No3), no gene assigned.
- (R)-4-phosphopantothenoyl-cysteine [mitochondria] + 9.57854e-05 prot_Q96CD2 [extracellular] → CO2 [mitochondria] + phosphopantetheine [mitochondria]. (No1), encoded by PPCDC.
- 72.9951 prot_pool [peroxisome] → prot_Q8TE77 [extracellular]. draw_prot_Q8TE77, encoded by SSH3.
- pmet_HMR_7618 [cytosol] + 1.07666e-06 prot_Q8TE77 [extracellular] → L-tyrosine [cytosol] + Pi [cytosol]. (No50), no gene assigned.
- 1.07666e-06 prot_Q8TE77 [extracellular] + pmet_HMR_9578 [cytosol] → [protein] [cytosol] + Pi [cytosol]. (No51), no gene assigned.
- 79.4755 prot_pool [peroxisome] → prot_Q8TE96 [extracellular]. draw_prot_Q8TE96, encoded by DQX1.
- pmet_HMR_6916 [mitochondria] + 8.16993e-06 prot_Q8TE96 [extracellular] → ATP [mitochondria] + 4 H+ [mitochondria] + H2O [mitochondria]. (No86), no gene assigned.
- 55.2394 prot_pool [peroxisome] → prot_Q8TE99 [extracellular]. draw_prot_Q8TE99, encoded by ACPL2 [PXYLP1].
- pmet_HMR_4270 [cytosol] + 6.03865e-06 prot_Q8TE99 [extracellular] → NAD+ [cytosol] + Pi [cytosol]. (No3), no gene assigned.
- 0.000337929 prot_Q8TE99 [extracellular] + pmet_HMR_6507 [cytosol] → Pi [cytosol] + riboflavin [cytosol]. (No3), no gene assigned.
- 23.8807 prot_pool [peroxisome] → prot_Q8TED1 [extracellular]. draw_prot_Q8TED1, encoded by GPX8.
- pmet_HMR_4116 [cytosol] + 4.14594e-07 prot_Q8TED1 [extracellular] → GSSG [cytosol] + 2 H2O [cytosol]. (No5), no gene assigned.
- 4.14594e-07 prot_Q8TED1 [extracellular] + pmet_HMR_4121 [mitochondria] → GSSG [mitochondria] + 2 H2O [mitochondria]. (No5), no gene assigned.
- 4.14594e-07 prot_Q8TED1 [extracellular] + pmet_HMR_2441 [cytosol] → 13(S)-HODE [cytosol] + H2O [cytosol] + NADP+ [cytosol]. (No3), no gene assigned.
- 1.36066e-06 prot_Q8TED1 [extracellular] + pmet_HMR_0960 [cytosol] → 5(S)-HETE [cytosol] + GSSG [cytosol] + H2O [cytosol]. (No3), no gene assigned.
- 1.36066e-06 prot_Q8TED1 [extracellular] + pmet_HMR_0963 [mitochondria] → 5(S)-HETE [mitochondria] + GSSG [mitochondria] + H2O [mitochondria]. (No3), no gene assigned.
- 4.14594e-07 prot_Q8TED1 [extracellular] + pmet_HMR_1043 [cytosol] → hepoxilin A3 [cytosol]. (No3), no gene assigned.
- 4.14594e-07 prot_Q8TED1 [extracellular] + pmet_HMR_1048 [peroxisome] → hepoxilin A3 [peroxisome]. (No3), no gene assigned.
- 4.14594e-07 prot_Q8TED1 [extracellular] + pmet_HMR_1049 [endoplasmic reticulum] → hepoxilin A3 [endoplasmic reticulum]. (No3), no gene assigned.
- 4.14594e-07 prot_Q8TED1 [extracellular] + pmet_HMR_1043_REV [cytosol] → 12(S)-HPETE [cytosol]. (reversible) (No3), no gene assigned.
- 4.14594e-07 prot_Q8TED1 [extracellular] + pmet_HMR_1048_REV [peroxisome] → 12(S)-HPETE [peroxisome]. (reversible) (No3), no gene assigned.
- 4.14594e-07 prot_Q8TED1 [extracellular] + pmet_HMR_1049_REV [endoplasmic reticulum] → 12(S)-HPETE [endoplasmic reticulum]. (reversible) (No3), no gene assigned.
- 184.852 prot_pool [peroxisome] → prot_Q8TEK3 [extracellular]. draw_prot_Q8TEK3, encoded by DOT1L.
- pmet_HMR_6975 [cytosol] + 0.0455373 prot_Q8TEK3 [extracellular] → N6-methyl-L-lysine [cytosol] + SAH [cytosol]. (No5), no gene assigned.
- 0.0455373 prot_Q8TEK3 [extracellular] + pmet_HMR_6976 [cytosol] → N6,N6-dimethyl-L-lysine [cytosol] + SAH [cytosol]. (No5), no gene assigned.
- 0.0455373 prot_Q8TEK3 [extracellular] + pmet_HMR_6977 [cytosol] → N6,N6,N6-trimethyl-L-lysine [cytosol] + SAH [cytosol]. (No5), no gene assigned.
- 0.0455373 prot_Q8TEK3 [extracellular] + pmet_HMR_8025 [nucleus] → histone-N6-methyl-L-lysine [nucleus] + SAH [nucleus]. (No5), no gene assigned.
- 0.0455373 prot_Q8TEK3 [extracellular] + pmet_HMR_8026 [nucleus] → N6,N6-dimethyl-L-lysine [nucleus] + SAH [nucleus]. (No5), no gene assigned.
- 0.0455373 prot_Q8TEK3 [extracellular] + pmet_HMR_8027 [nucleus] → N6,N6,N6-trimethyl-L-lysine [nucleus] + SAH [nucleus]. (No5), no gene assigned.
- 205.11 prot_pool [peroxisome] → prot_Q8TEM1 [extracellular]. draw_prot_Q8TEM1, encoded by NUP210.
- pmet_HMR_7796 [cytosol] + 7.01459e-10 prot_Q8TEM1 [extracellular] → UTP [nucleus]. (No15), no gene assigned.
- 7.01459e-10 prot_Q8TEM1 [extracellular] + pmet_HMR_7796_REV [nucleus] → UTP [cytosol]. (reversible) (No15), no gene assigned.
- 118.698 prot_pool [peroxisome] → prot_Q8TEQ8 [extracellular]. draw_prot_Q8TEQ8, encoded by PIGO.
- pmet_HMR_8393 [endoplasmic reticulum] + 2.89352e-08 prot_Q8TEQ8 [extracellular] → 1,2-diacylglycerol-LD-PE pool [endoplasmic reticulum] + em3gacpail heparan sulfate [endoplasmic reticulum]. (No2), no gene assigned.
- 2.89352e-08 prot_Q8TEQ8 [extracellular] + pmet_HMR_8396 [endoplasmic reticulum] → 1,2-diacylglycerol-LD-PE pool [endoplasmic reticulum] + em2emgacpail heparan sulfate [endoplasmic reticulum]. (No2), no gene assigned.
- 2.89352e-08 prot_Q8TEQ8 [extracellular] + pmet_HMR_8401 [endoplasmic reticulum] → 1,2-diacylglycerol-LD-PE pool [endoplasmic reticulum] + mem2emgacpail heparan sulfate [endoplasmic reticulum]. (No2), no gene assigned.
- 104.333 prot_pool [peroxisome] → prot_Q8TET4 [extracellular]. draw_prot_Q8TET4, encoded by GANC.
- 24.1942 prot_pool [peroxisome] → prot_Q8WTR2 [extracellular]. draw_prot_Q8WTR2, encoded by DUSP19.
- pmet_HMR_7618 [cytosol] + 1.07666e-06 prot_Q8WTR2 [extracellular] → L-tyrosine [cytosol] + Pi [cytosol]. (No45), no gene assigned.
- 1.07666e-06 prot_Q8WTR2 [extracellular] + pmet_HMR_9578 [cytosol] → [protein] [cytosol] + Pi [cytosol]. (No42), no gene assigned.
- 39.0953 prot_pool [peroxisome] → prot_Q8WTS1 [extracellular]. draw_prot_Q8WTS1, encoded by ABHD5.
- pmet_HMR_0588 [cytosol] + 1.41723e-07 prot_Q8WTS1 [extracellular] → CoA [cytosol] + phosphatidate-LD-TAG pool [cytosol]. (No1), no gene assigned.
- 1.41723e-07 prot_Q8WTS1 [extracellular] + pmet_HMR_0580 [mitochondria] → CoA [mitochondria] + phosphatidate-CL pool [mitochondria]. (No1), no gene assigned.
- 1.41723e-07 prot_Q8WTS1 [extracellular] + pmet_HMR_0589 [cytosol] → CoA [cytosol] + phosphatidate-LD-PC pool [cytosol]. (No1), no gene assigned.
- 1.41723e-07 prot_Q8WTS1 [extracellular] + pmet_HMR_0590 [cytosol] → CoA [cytosol] + phosphatidate-LD-PE pool [cytosol]. (No1), no gene assigned.
- 1.41723e-07 prot_Q8WTS1 [extracellular] + pmet_HMR_0591 [cytosol] → CoA [cytosol] + phosphatidate-LD-PS pool [cytosol]. (No1), no gene assigned.
- 1.41723e-07 prot_Q8WTS1 [extracellular] + pmet_HMR_0592 [cytosol] → CoA [cytosol] + phosphatidate-LD-PI pool [cytosol]. (No1), no gene assigned.
- 1.41723e-07 prot_Q8WTS1 [extracellular] + pmet_HMR_0593 [cytosol] → CoA [cytosol] + phosphatidate-LD-SM pool [cytosol]. (No1), no gene assigned.
- 1.41723e-07 prot_Q8WTS1 [extracellular] + pmet_HMR_0594 [cytosol] → CoA [cytosol] + phosphatidate-bile-PC pool [cytosol]. (No1), no gene assigned.
- 22.6222 prot_pool [peroxisome] → prot_Q8WTZ4 [extracellular]. draw_prot_Q8WTZ4, encoded by CA5B.
- pmet_HMR_3956 [mitochondria] + 6.61376e-11 prot_Q8WTZ4 [extracellular] → H+ [mitochondria] + HCO3- [mitochondria]. (No1), no gene assigned.
- 6.61376e-11 prot_Q8WTZ4 [extracellular] + pmet_HMR_3955 [cytosol] → H+ [cytosol] + HCO3- [cytosol]. (No4), no gene assigned.
- 6.61376e-11 prot_Q8WTZ4 [extracellular] + pmet_HMR_5406 [cytosol] → carbonate [cytosol]. (No4), no gene assigned.
- 6.61376e-11 prot_Q8WTZ4 [extracellular] + pmet_HMR_8751 [mitochondria] → carbonate [mitochondria]. (No1), no gene assigned.
- 6.61376e-11 prot_Q8WTZ4 [extracellular] + pmet_HMR_0190 [cytosol] → ADP [cytosol] + lauric acid [extracellular] + Pi [cytosol]. (No6), no gene assigned.
- 6.61376e-11 prot_Q8WTZ4 [extracellular] + pmet_HMR_5406_REV [cytosol] → CO2 [cytosol] + H2O [cytosol]. (reversible) (No4), no gene assigned.
- 6.61376e-11 prot_Q8WTZ4 [extracellular] + pmet_HMR_8751_REV [mitochondria] → CO2 [mitochondria] + H2O [mitochondria]. (reversible) (No1), no gene assigned.
- 45.0966 prot_pool [peroxisome] → prot_Q8WUD6 [extracellular]. draw_prot_Q8WUD6, encoded by CHPT1.
- pmet_HMR_0468 [cytosol] + 0.995619 prot_Q8WUD6 [extracellular] → bile-PC pool [cytosol] + CMP [cytosol]. (No1), no gene assigned.
- 0.995619 prot_Q8WUD6 [extracellular] + pmet_HMR_0625 [cytosol] → CMP [cytosol] + PC-LD pool [cytosol]. (No1), no gene assigned.
- 0.995619 prot_Q8WUD6 [extracellular] + pmet_HMR_7600 [cytosol] → 1-radyl-2-acyl-sn-glycero-3-phosphocholine [cytosol] + CMP [cytosol]. (No1), no gene assigned.
- 22.8434 prot_pool [peroxisome] → prot_Q8WUK0 [extracellular]. draw_prot_Q8WUK0, encoded by PTPMT1.
- pmet_HMR_7618 [cytosol] + 1.07666e-06 prot_Q8WUK0 [extracellular] → L-tyrosine [cytosol] + Pi [cytosol]. (No18), no gene assigned.
- 1.07666e-06 prot_Q8WUK0 [extracellular] + pmet_HMR_9578 [cytosol] → [protein] [cytosol] + Pi [cytosol]. (No16), no gene assigned.
- 128.978 prot_pool [peroxisome] → prot_Q8WUM0 [extracellular]. draw_prot_Q8WUM0, encoded by NUP133.
- pmet_HMR_7796 [cytosol] + 7.01459e-10 prot_Q8WUM0 [extracellular] → UTP [nucleus]. (No2), no gene assigned.
- 7.01459e-10 prot_Q8WUM0 [extracellular] + pmet_HMR_7796_REV [nucleus] → UTP [cytosol]. (reversible) (No2), no gene assigned.
- 21.6503 prot_pool [peroxisome] → prot_Q8WUY8 [extracellular]. draw_prot_Q8WUY8, encoded by NAT14.
- pmet_HMR_1088 [cytosol] + 9.4162e-06 prot_Q8WUY8 [extracellular] → acetyl-CoA [cytosol] + leukotriene E4 [cytosol]. (No4), no gene assigned.
- 9.4162e-06 prot_Q8WUY8 [extracellular] + pmet_HMR_1091 [nucleus] → acetyl-CoA [nucleus] + leukotriene E4 [nucleus]. (No4), no gene assigned.
- 7.21501e-06 prot_Q8WUY8 [extracellular] + pmet_HMR_1088_REV [cytosol] → CoA [cytosol] + N-acetyl-LTE4 [cytosol]. (reversible) (No4), no gene assigned.
- 7.21501e-06 prot_Q8WUY8 [extracellular] + pmet_HMR_1091_REV [nucleus] → CoA [nucleus] + N-acetyl-LTE4 [nucleus]. (reversible) (No4), no gene assigned.
- 53.7894 prot_pool [peroxisome] → prot_Q8WVB3 [extracellular]. draw_prot_Q8WVB3, encoded by HEXDC.
- pmet_HMR_3988 [lysosome] + 2.00321e-07 prot_Q8WVB3 [extracellular] → 2 N-acetylglucosamine [lysosome]. (No2), no gene assigned.
- 2.00321e-07 prot_Q8WVB3 [extracellular] + pmet_HMR_7578 [lysosome] → (alpha-D-mannosyl)2-beta-D-mannosyl-N-acetylglucosamine [lysosome] + 2 N-acetylglucosamine [lysosome]. (No2), no gene assigned.
- 2.00321e-07 prot_Q8WVB3 [extracellular] + pmet_HMR_7587 [lysosome] → (alpha-D-mannosyl)2-beta-D-mannosyl-N-acetylglucosamine [lysosome] + 3 N-acetylglucosamine [lysosome]. (No2), no gene assigned.
- 2.00321e-07 prot_Q8WVB3 [extracellular] + pmet_HMR_0821 [cytosol] → LacCer pool [cytosol] + N-acetylgalactosamine [cytosol]. (No2), no gene assigned.
- 2.00321e-07 prot_Q8WVB3 [extracellular] + pmet_HMR_0828 [cytosol] → GM3 [cytosol] + N-acetylgalactosamine [cytosol]. (No2), no gene assigned.
- 2.00321e-07 prot_Q8WVB3 [extracellular] + pmet_HMR_0807 [cytosol] → globotriaosylceramide [cytosol] + N-acetylgalactosamine [cytosol]. (No2), no gene assigned.
- 2.00321e-07 prot_Q8WVB3 [extracellular] + pmet_HMR_0804 [lysosome] → galactose [lysosome] + LacCer pool [lysosome]. (No2), no gene assigned.
- 2.00321e-07 prot_Q8WVB3 [extracellular] + pmet_HMR_0808 [lysosome] → globotriaosylceramide [lysosome] + N-acetylgalactosamine [lysosome]. (No2), no gene assigned.
- 2.00321e-07 prot_Q8WVB3 [extracellular] + pmet_HMR_0836 [lysosome] → GM2A [lysosome] + GM3 [lysosome] + N-acetylgalactosamine [lysosome]. (No2), no gene assigned.
- 2.00321e-07 prot_Q8WVB3 [extracellular] + pmet_HMR_7503 [lysosome] → chondroitin sulfate A (GalNAc4S-GlcA), degradation product 2 [lysosome] + N-acetylgalactosamine [lysosome] + sulfate [lysosome]. (No4), no gene assigned.
- 2.00321e-07 prot_Q8WVB3 [extracellular] + pmet_HMR_7504 [lysosome] → chondroitin sulfate A (GalNAc4S-GlcA), degradation product 2 [lysosome] + N-acetylgalactosamine [lysosome]. (No2), no gene assigned.
- 2.00321e-07 prot_Q8WVB3 [extracellular] + pmet_HMR_7507 [lysosome] → chondroitin sulfate A (GalNAc4S-GlcA), degradation product 5 [lysosome] + N-acetylgalactosamine [lysosome]. (No4), no gene assigned.
- 2.00321e-07 prot_Q8WVB3 [extracellular] + pmet_HMR_7515 [lysosome] → chondroitin sulfate B - dermatan sulfate (IdoA2S-GalNAc4S), degradation product 2 [lysosome] + N-acetylgalactosamine [lysosome] + sulfate [lysosome]. (No4), no gene assigned.
- 2.00321e-07 prot_Q8WVB3 [extracellular] + pmet_HMR_7516 [lysosome] → chondroitin sulfate B - dermatan sulfate (IdoA2S-GalNAc4S), degradation product 2 [lysosome] + N-acetylgalactosamine [lysosome]. (No2), no gene assigned.
- 2.00321e-07 prot_Q8WVB3 [extracellular] + pmet_HMR_7527 [lysosome] → chondroitin sulfate C (GalNAc6S-GlcA), degradation product 2 [lysosome] + N-acetylgalactosamine [lysosome] + sulfate [lysosome]. (No2), no gene assigned.
- 2.00321e-07 prot_Q8WVB3 [extracellular] + pmet_HMR_7528 [lysosome] → chondroitin sulfate C (GalNAc6S-GlcA), degradation product 2 [lysosome] + N-acetylgalactosamine [lysosome]. (No2), no gene assigned.
- 2.00321e-07 prot_Q8WVB3 [extracellular] + pmet_HMR_7531 [lysosome] → chondroitin sulfate C (GalNAc6S-GlcA), degradation product 5 [lysosome] + N-acetylgalactosamine [lysosome] + sulfate [lysosome]. (No2), no gene assigned.
- 2.00321e-07 prot_Q8WVB3 [extracellular] + pmet_HMR_7532 [lysosome] → chondroitin sulfate C (GalNAc6S-GlcA), degradation product 5 [lysosome] + N-acetylgalactosamine [lysosome]. (No2), no gene assigned.
- 2.00321e-07 prot_Q8WVB3 [extracellular] + pmet_HMR_7543 [lysosome] → chondroitin sulfate D (GlcNAc6S-GlcA2S), degradation product 2 [lysosome] + N-acetylgalactosamine [lysosome] + sulfate [lysosome]. (No2), no gene assigned.
- 2.00321e-07 prot_Q8WVB3 [extracellular] + pmet_HMR_7544 [lysosome] → chondroitin sulfate D (GlcNAc6S-GlcA2S), degradation product 2 [lysosome] + N-acetylgalactosamine [lysosome]. (No2), no gene assigned.
- 2.00321e-07 prot_Q8WVB3 [extracellular] + pmet_HMR_7548 [lysosome] → chondroitin sulfate D (GlcNAc6S-GlcA2S), degradation product 6 [lysosome] + N-acetylgalactosamine [lysosome] + sulfate [lysosome]. (No2), no gene assigned.
- 2.00321e-07 prot_Q8WVB3 [extracellular] + pmet_HMR_7549 [lysosome] → chondroitin sulfate D (GlcNAc6S-GlcA2S), degradation product 6 [lysosome] + N-acetylgalactosamine [lysosome]. (No2), no gene assigned.
- 2.00321e-07 prot_Q8WVB3 [extracellular] + pmet_HMR_7559 [lysosome] → chondroitin sulfate E (GalNAc4,6diS-GlcA), degradation product 3 [lysosome] + N-acetylgalactosamine [lysosome] + 2 sulfate [lysosome]. (No4), no gene assigned.
- 2.00321e-07 prot_Q8WVB3 [extracellular] + pmet_HMR_7561 [lysosome] → chondroitin sulfate E (GalNAc4,6diS-GlcA), degradation product 3 [lysosome] + N-acetylgalactosamine [lysosome]. (No2), no gene assigned.
- 2.00321e-07 prot_Q8WVB3 [extracellular] + pmet_HMR_7563 [lysosome] → chondroitin sulfate E (GalNAc4,6diS-GlcA), degradation product 7 [lysosome] + N-acetylgalactosamine [lysosome] + 2 sulfate [lysosome]. (No2), no gene assigned.
- 2.00321e-07 prot_Q8WVB3 [extracellular] + pmet_HMR_7566 [lysosome] → chondroitin sulfate E (GalNAc4,6diS-GlcA), degradation product 7 [lysosome] + N-acetylgalactosamine [lysosome]. (No2), no gene assigned.
- 2.00321e-07 prot_Q8WVB3 [extracellular] + pmet_HMR_7572 [lysosome] → hyaluronan biosynthesis, precursor 1 [lysosome] + N-acetylglucosamine [lysosome]. (No2), no gene assigned.
- 2.00321e-07 prot_Q8WVB3 [extracellular] + pmet_HMR_7382 [lysosome] → keratan sulfate I, degradation product 8 [lysosome] + 2 N-acetylglucosamine [lysosome] + sulfate [lysosome]. (No2), no gene assigned.
- 2.00321e-07 prot_Q8WVB3 [extracellular] + pmet_HMR_7383 [lysosome] → keratan sulfate I, degradation product 8 [lysosome] + 2 N-acetylglucosamine [lysosome]. (No2), no gene assigned.
- 2.00321e-07 prot_Q8WVB3 [extracellular] + pmet_HMR_7386 [lysosome] → keratan sulfate I, degradation product 11 [lysosome] + N-acetylglucosamine [lysosome]. (No2), no gene assigned.
- 2.00321e-07 prot_Q8WVB3 [extracellular] + pmet_HMR_7387 [lysosome] → keratan sulfate I, degradation product 11 [lysosome] + N-acetylglucosamine [lysosome] + sulfate [lysosome]. (No2), no gene assigned.
- 2.00321e-07 prot_Q8WVB3 [extracellular] + pmet_HMR_7390 [lysosome] → keratan sulfate I, degradation product 14 [lysosome] + N-acetylglucosamine [lysosome]. (No2), no gene assigned.
- 2.00321e-07 prot_Q8WVB3 [extracellular] + pmet_HMR_7391 [lysosome] → keratan sulfate I, degradation product 14 [lysosome] + N-acetylglucosamine [lysosome] + sulfate [lysosome]. (No2), no gene assigned.
- 2.00321e-07 prot_Q8WVB3 [extracellular] + pmet_HMR_7394 [lysosome] → keratan sulfate I, degradation product 17 [lysosome] + N-acetylglucosamine [lysosome]. (No2), no gene assigned.
- 2.00321e-07 prot_Q8WVB3 [extracellular] + pmet_HMR_7395 [lysosome] → keratan sulfate I, degradation product 17 [lysosome] + N-acetylglucosamine [lysosome] + sulfate [lysosome]. (No2), no gene assigned.
- 2.00321e-07 prot_Q8WVB3 [extracellular] + pmet_HMR_7398 [lysosome] → keratan sulfate I, degradation product 20 [lysosome] + N-acetylglucosamine [lysosome] + sulfate [lysosome]. (No2), no gene assigned.
- 2.00321e-07 prot_Q8WVB3 [extracellular] + pmet_HMR_7399 [lysosome] → keratan sulfate I, degradation product 20 [lysosome] + N-acetylglucosamine [lysosome]. (No2), no gene assigned.
- 2.00321e-07 prot_Q8WVB3 [extracellular] + pmet_HMR_7402 [lysosome] → keratan sulfate I, degradation product 23 [lysosome] + N-acetylglucosamine [lysosome]. (No2), no gene assigned.
- 2.00321e-07 prot_Q8WVB3 [extracellular] + pmet_HMR_7403 [lysosome] → keratan sulfate I, degradation product 23 [lysosome] + N-acetylglucosamine [lysosome] + sulfate [lysosome]. (No2), no gene assigned.
- 2.00321e-07 prot_Q8WVB3 [extracellular] + pmet_HMR_7406 [lysosome] → keratan sulfate I, degradation product 26 [lysosome] + N-acetylglucosamine [lysosome]. (No2), no gene assigned.
- 2.00321e-07 prot_Q8WVB3 [extracellular] + pmet_HMR_7407 [lysosome] → keratan sulfate I, degradation product 26 [lysosome] + N-acetylglucosamine [lysosome] + sulfate [lysosome]. (No2), no gene assigned.
- 2.00321e-07 prot_Q8WVB3 [extracellular] + pmet_HMR_7410 [lysosome] → keratan sulfate I, degradation product 29 [lysosome] + N-acetylglucosamine [lysosome]. (No2), no gene assigned.
- 2.00321e-07 prot_Q8WVB3 [extracellular] + pmet_HMR_7411 [lysosome] → keratan sulfate I, degradation product 29 [lysosome] + N-acetylglucosamine [lysosome] + sulfate [lysosome]. (No2), no gene assigned.
- 2.00321e-07 prot_Q8WVB3 [extracellular] + pmet_HMR_7414 [lysosome] → keratan sulfate I, degradation product 32 [lysosome] + N-acetylglucosamine [lysosome]. (No2), no gene assigned.
- 2.00321e-07 prot_Q8WVB3 [extracellular] + pmet_HMR_7415 [lysosome] → keratan sulfate I, degradation product 32 [lysosome] + N-acetylglucosamine [lysosome] + sulfate [lysosome]. (No2), no gene assigned.
- 2.00321e-07 prot_Q8WVB3 [extracellular] + pmet_HMR_7418 [lysosome] → keratan sulfate I, degradation product 35 [lysosome] + N-acetylglucosamine [lysosome] + sulfate [lysosome]. (No2), no gene assigned.
- 2.00321e-07 prot_Q8WVB3 [extracellular] + pmet_HMR_7419 [lysosome] → keratan sulfate I, degradation product 35 [lysosome] + N-acetylglucosamine [lysosome]. (No2), no gene assigned.
- 2.00321e-07 prot_Q8WVB3 [extracellular] + pmet_HMR_7422 [lysosome] → keratan sulfate I, degradation product 38 [lysosome] + N-acetylglucosamine [lysosome]. (No2), no gene assigned.
- 2.00321e-07 prot_Q8WVB3 [extracellular] + pmet_HMR_7423 [lysosome] → keratan sulfate I, degradation product 38 [lysosome] + N-acetylglucosamine [lysosome] + sulfate [lysosome]. (No2), no gene assigned.
- 2.00321e-07 prot_Q8WVB3 [extracellular] + pmet_HMR_7425 [lysosome] → keratan sulfate I, degradation product 40 [lysosome] + N-acetylglucosamine [lysosome]. (No2), no gene assigned.
- 44.8391 prot_pool [peroxisome] → prot_Q8WVQ1 [extracellular]. draw_prot_Q8WVQ1, encoded by CANT1.
- pmet_HMR_3998 [cytosol] + 1.16713e-06 prot_Q8WVQ1 [extracellular] → AMP [cytosol] + Pi [cytosol]. (No3), no gene assigned.
- 1.16713e-06 prot_Q8WVQ1 [extracellular] + pmet_HMR_4059 [endoplasmic reticulum] → Pi [endoplasmic reticulum] + UMP [endoplasmic reticulum]. (No3), no gene assigned.
- 1.16713e-06 prot_Q8WVQ1 [extracellular] + pmet_HMR_8485 [Golgi apparatus] → Pi [Golgi apparatus] + UMP [Golgi apparatus]. (No1), no gene assigned.
- 1.16713e-06 prot_Q8WVQ1 [extracellular] + pmet_HMR_6916 [mitochondria] → ATP [mitochondria] + 4 H+ [mitochondria] + H2O [mitochondria]. (No115), no gene assigned.
- 59.3561 prot_pool [peroxisome] → prot_Q8WVX9 [extracellular]. draw_prot_Q8WVX9, encoded by FAR1.
- pmet_HMR_0703 [peroxisome] + 1.29199e-06 prot_Q8WVX9 [extracellular] → CoA [peroxisome] + hexadecanol [peroxisome] + 2 NADP+ [peroxisome]. (No2), no gene assigned.
- 36.8042 prot_pool [peroxisome] → prot_Q8WVY7 [extracellular]. draw_prot_Q8WVY7, encoded by UBLCP1.
- pmet_HMR_9578 [cytosol] + 1.63399e-06 prot_Q8WVY7 [extracellular] → [protein] [cytosol] + Pi [cytosol]. (No46), no gene assigned.
- 66.5958 prot_pool [peroxisome] → prot_Q8WWQ2 [extracellular]. draw_prot_Q8WWQ2, encoded by HPSE2.
- pmet_HMR_7225 [lysosome] + 7.93651e-05 prot_Q8WWQ2 [extracellular] → L-serine [lysosome] + heparan sulfate, free chain [lysosome]. (No1), no gene assigned.
- 51.5721 prot_pool [peroxisome] → prot_Q8WWR8 [extracellular]. draw_prot_Q8WWR8, encoded by NEU4.
- pmet_HMR_7576 [lysosome] + 1.20773e-05 prot_Q8WWR8 [extracellular] → l2n2m2mn [lysosome] + 2 N-acetylneuraminate [lysosome]. (No4), no gene assigned.
- 1.20773e-05 prot_Q8WWR8 [extracellular] + pmet_HMR_0825 [cytosol] → LacCer pool [cytosol] + N-acetylneuraminate [cytosol]. (No2), no gene assigned.
- 1.20773e-05 prot_Q8WWR8 [extracellular] + pmet_HMR_0838 [cytosol] → GM1 [cytosol] + N-acetylneuraminate [cytosol]. (No2), no gene assigned.
- 1.20773e-05 prot_Q8WWR8 [extracellular] + pmet_HMR_0845 [cytosol] → GD1b [cytosol] + N-acetylneuraminate [cytosol]. (No2), no gene assigned.
- 1.20773e-05 prot_Q8WWR8 [extracellular] + pmet_HMR_0847 [cytosol] → GT1b [cytosol] + N-acetylneuraminate [cytosol]. (No2), no gene assigned.
- 1.20773e-05 prot_Q8WWR8 [extracellular] + pmet_HMR_0850 [cytosol] → GA2 [cytosol] + N-acetylneuraminate [cytosol]. (No2), no gene assigned.
- 1.20773e-05 prot_Q8WWR8 [extracellular] + pmet_HMR_0826 [lysosome] → LacCer pool [lysosome] + N-acetylneuraminate [lysosome]. (No2), no gene assigned.
- 55.4555 prot_pool [peroxisome] → prot_Q8WWY3 [extracellular]. draw_prot_Q8WWY3, encoded by PRPF31.
- pmet_HMR_4440 [mitochondria] + 2.07297e-06 prot_Q8WWY3 [extracellular] → 5,10-methylene-THF [mitochondria] + NAD+ [mitochondria]. (No2), no gene assigned.
- 2.07297e-06 prot_Q8WWY3 [extracellular] + pmet_HMR_4440_REV [mitochondria] → 5,10-methenyl-THF [mitochondria] + NADH [mitochondria]. (reversible) (No2), no gene assigned.
- 115.51 prot_pool [peroxisome] → prot_Q8WYL5 [extracellular]. draw_prot_Q8WYL5, encoded by SSH1.
- pmet_HMR_7618 [cytosol] + 1.07666e-06 prot_Q8WYL5 [extracellular] → L-tyrosine [cytosol] + Pi [cytosol]. (No11), no gene assigned.
- 1.07666e-06 prot_Q8WYL5 [extracellular] + pmet_HMR_9578 [cytosol] → [protein] [cytosol] + Pi [cytosol]. (No8), no gene assigned.
- 32.1547 prot_pool [peroxisome] → prot_Q8WZ04 [extracellular]. draw_prot_Q8WZ04, encoded by LRTOMT.
- pmet_HMR_6715 [cytosol] + 0.000280584 prot_Q8WZ04 [extracellular] → methyl-indole-3-acetate [cytosol] + SAH [cytosol]. (No2), no gene assigned.
- 0.000280584 prot_Q8WZ04 [extracellular] + pmet_HMR_6730 [cytosol] → 3-O-methyldopa [cytosol] + SAH [cytosol]. (No2), no gene assigned.
- 0.000280584 prot_Q8WZ04 [extracellular] + pmet_HMR_6736 [cytosol] → N-methylsalsolinol [cytosol] + SAH [cytosol]. (No2), no gene assigned.
- 0.000280584 prot_Q8WZ04 [extracellular] + pmet_HMR_6746 [cytosol] → L-metanephrine [cytosol] + SAH [cytosol]. (No2), no gene assigned.
- 0.000280584 prot_Q8WZ04 [extracellular] + pmet_HMR_6750 [cytosol] → normetanephrine [cytosol] + SAH [cytosol]. (No2), no gene assigned.
- 0.000280584 prot_Q8WZ04 [extracellular] + pmet_HMR_6755 [cytosol] → SAH [cytosol] + vanillylmandelate [cytosol]. (No2), no gene assigned.
- 0.000280584 prot_Q8WZ04 [extracellular] + pmet_HMR_6762 [cytosol] → homovanillate [cytosol] + SAH [cytosol]. (No2), no gene assigned.
- 0.00146199 prot_Q8WZ04 [extracellular] + pmet_HMR_6763 [cytosol] → 3-methoxytyramine [cytosol] + SAH [cytosol]. (No2), no gene assigned.
- 0.000280584 prot_Q8WZ04 [extracellular] + pmet_HMR_6788 [cytosol] → N-methyltyramine [cytosol] + SAH [cytosol]. (No2), no gene assigned.
- 0.000280584 prot_Q8WZ04 [extracellular] + pmet_HMR_2044 [cytosol] → 2-hydroxyestradiol-17beta [cytosol] + SAM [cytosol]. (No2), no gene assigned.
- 0.000280584 prot_Q8WZ04 [extracellular] + pmet_HMR_2045 [cytosol] → 2-methoxyestradiol-17beta [cytosol] + SAH [cytosol]. (No2), no gene assigned.
- 0.000280584 prot_Q8WZ04 [extracellular] + pmet_HMR_2048 [cytosol] → 4-methoxy-17beta-estradiol [cytosol] + SAH [cytosol]. (No2), no gene assigned.
- 0.000280584 prot_Q8WZ04 [extracellular] + pmet_HMR_2052 [cytosol] → 4-methoxyestrone [cytosol] + SAH [cytosol]. (No2), no gene assigned.
- 0.000280584 prot_Q8WZ04 [extracellular] + pmet_HMR_2058 [cytosol] → 2-methoxyestrone [cytosol] + SAH [cytosol]. (No2), no gene assigned.
- 0.000280584 prot_Q8WZ04 [extracellular] + pmet_HMR_2059 [endoplasmic reticulum] → 2-methoxyestrone [endoplasmic reticulum] + SAH [endoplasmic reticulum]. (No2), no gene assigned.
- 0.000280584 prot_Q8WZ04 [extracellular] + pmet_HMR_2060 [cytosol] → 2-hydroxyestrone [cytosol] + SAM [cytosol]. (No2), no gene assigned.
- 0.000280584 prot_Q8WZ04 [extracellular] + pmet_HMR_6755_REV [cytosol] → 3,4-dihydroxymandelate [cytosol] + SAM [cytosol]. (reversible) (No2), no gene assigned.
- 0.000280584 prot_Q8WZ04 [extracellular] + pmet_HMR_2044_REV [cytosol] → 2-hydroxy-3-methoxy-17beta-estradiol [cytosol] + SAH [cytosol]. (reversible) (No2), no gene assigned.
- 0.000280584 prot_Q8WZ04 [extracellular] + pmet_HMR_2045_REV [cytosol] → 2-hydroxyestradiol-17beta [cytosol] + SAM [cytosol]. (reversible) (No2), no gene assigned.
- 0.000280584 prot_Q8WZ04 [extracellular] + pmet_HMR_2048_REV [cytosol] → 4-hydroxy-17beta-estradiol [cytosol] + SAM [cytosol]. (reversible) (No2), no gene assigned.
- 0.000280584 prot_Q8WZ04 [extracellular] + pmet_HMR_2052_REV [cytosol] → 4-hydroxyestrone [cytosol] + SAM [cytosol]. (reversible) (No2), no gene assigned.
- 0.000280584 prot_Q8WZ04 [extracellular] + pmet_HMR_2058_REV [cytosol] → 2-hydroxyestrone [cytosol] + SAM [cytosol]. (reversible) (No2), no gene assigned.
- 0.000280584 prot_Q8WZ04 [extracellular] + pmet_HMR_2059_REV [endoplasmic reticulum] → 2-hydroxyestrone [endoplasmic reticulum] + SAM [endoplasmic reticulum]. (reversible) (No2), no gene assigned.
- 0.000280584 prot_Q8WZ04 [extracellular] + pmet_HMR_2060_REV [cytosol] → 2-hydroxy-3-methoxyestrone [cytosol] + SAH [cytosol]. (reversible) (No2), no gene assigned.
- 75.2513 prot_pool [peroxisome] → prot_Q8WZA1 [extracellular]. draw_prot_Q8WZA1, encoded by POMGNT1.
- pmet_HMR_0765 [endoplasmic reticulum] + 5.46162e-08 prot_Q8WZA1 [extracellular] → LacCer pool [endoplasmic reticulum] + UDP [endoplasmic reticulum]. (No5), no gene assigned.
- 5.46162e-08 prot_Q8WZA1 [extracellular] + pmet_HMR_0924 [cytosol] → digalactosylceramide [cytosol] + UDP [cytosol]. (No5), no gene assigned.
- 5.46162e-08 prot_Q8WZA1 [extracellular] + pmet_HMR_0925 [Golgi apparatus] → digalactosylceramide [Golgi apparatus] + UDP [Golgi apparatus]. (No5), no gene assigned.
- 5.46162e-08 prot_Q8WZA1 [extracellular] + pmet_HMR_0926 [cytosol] → LacCer pool [cytosol] + UDP [cytosol]. (No5), no gene assigned.
- 40.5187 prot_pool [peroxisome] → prot_Q92185 [extracellular]. draw_prot_Q92185, encoded by ST8SIA1.
- CMP-N-acetylneuraminate [Golgi apparatus] + GM3 [Golgi apparatus] + 0.0160333 prot_Q92185 [extracellular] → CMP [Golgi apparatus] + GD3 [Golgi apparatus]. (No1), encoded by ST8SIA1.
- 0.0160333 prot_Q92185 [extracellular] + pmet_HMR_0855 [cytosol] → CMP [cytosol] + GT3 [cytosol]. (No2), no gene assigned.
- 82.4312 prot_pool [peroxisome] → prot_Q92499 [extracellular]. draw_prot_Q92499, encoded by DDX1.
- 26.9736 prot_pool [peroxisome] → prot_Q92506 [extracellular]. draw_prot_Q92506, encoded by HSD17B8.
- pmet_HMR_9804 [mitochondria] + 4.78927e-05 prot_Q92506 [extracellular] → H+ [mitochondria] + NADPH [mitochondria] + 3-oxopropionyl-CoA [mitochondria]. (No16), no gene assigned.
- 4.78927e-05 prot_Q92506 [extracellular] + pmet_HMR_1098 [cytosol] → 15-oxo-lipoxin A4 [cytosol] + H+ [cytosol] + NADPH [cytosol]. (No16), no gene assigned.
- 0.000406702 prot_Q92506 [extracellular] + pmet_HMR_7955 [endoplasmic reticulum] → NAD+ [endoplasmic reticulum] + testosterone [endoplasmic reticulum]. (No2), no gene assigned.
- 5.44662e-07 prot_Q92506 [extracellular] + pmet_HMR_7968 [endoplasmic reticulum] → estradiol-17beta [endoplasmic reticulum] + NAD+ [endoplasmic reticulum]. (No5), no gene assigned.
- 4.78927e-05 prot_Q92506 [extracellular] + pmet_HMR_1973 [cytosol] → NADP+ [cytosol] + testosterone [cytosol]. (No6), no gene assigned.
- 4.78927e-05 prot_Q92506 [extracellular] + pmet_HMR_1974 [endoplasmic reticulum] → NADP+ [endoplasmic reticulum] + testosterone [endoplasmic reticulum]. (No6), no gene assigned.
- 1.55183e-06 prot_Q92506 [extracellular] + pmet_HMR_2036 [cytosol] → estradiol-17beta [cytosol] + NADP+ [cytosol]. (No5), no gene assigned.
- 4.78927e-05 prot_Q92506 [extracellular] + pmet_HMR_1813 [endoplasmic reticulum] → 5beta-cholestane-3alpha,7alpha,12alpha,24s,25-pentol [endoplasmic reticulum] + NADP+ [endoplasmic reticulum]. (No16), no gene assigned.
- 4.78927e-05 prot_Q92506 [extracellular] + pmet_HMR_9804_REV [mitochondria] → 3-hydroxypropionyl-CoA [mitochondria] + NADP+ [mitochondria]. (reversible) (No16), no gene assigned.
- 4.78927e-05 prot_Q92506 [extracellular] + pmet_HMR_1098_REV [cytosol] → 13,14-dihydro-15-oxo-lipoxin A4 [cytosol] + NADP+ [cytosol]. (reversible) (No16), no gene assigned.
- 4.78927e-05 prot_Q92506 [extracellular] + pmet_HMR_1813_REV [endoplasmic reticulum] → 3alpha,7alpha,12alpha,25-tetrahydroxy-5beta-cholestane-24-one [endoplasmic reticulum] + H+ [endoplasmic reticulum] + NADPH [endoplasmic reticulum]. (reversible) (No16), no gene assigned.
- 65.0558 prot_pool [peroxisome] → prot_Q92521 [extracellular]. draw_prot_Q92521, encoded by PIGB.
- pmet_HMR_0765 [endoplasmic reticulum] + 5.46162e-08 prot_Q92521 [extracellular] → LacCer pool [endoplasmic reticulum] + UDP [endoplasmic reticulum]. (No4), no gene assigned.
- 5.46162e-08 prot_Q92521 [extracellular] + pmet_HMR_0924 [cytosol] → digalactosylceramide [cytosol] + UDP [cytosol]. (No4), no gene assigned.
- 5.46162e-08 prot_Q92521 [extracellular] + pmet_HMR_0925 [Golgi apparatus] → digalactosylceramide [Golgi apparatus] + UDP [Golgi apparatus]. (No4), no gene assigned.
- 5.46162e-08 prot_Q92521 [extracellular] + pmet_HMR_0926 [cytosol] → LacCer pool [cytosol] + UDP [cytosol]. (No4), no gene assigned.
- 87.8005 prot_pool [peroxisome] → prot_Q92523 [extracellular]. draw_prot_Q92523, encoded by CPT1B.
- pmet_HMR_0159 [cytosol] + 0.00574384 prot_Q92523 [extracellular] → CoA [cytosol] + O-butanoylcarnitine [cytosol]. (No2), no gene assigned.
- 0.00574384 prot_Q92523 [extracellular] + pmet_HMR_2591 [cytosol] → acetyl-CoA [cytosol] + L-carnitine [cytosol]. (No2), no gene assigned.
- 0.00574384 prot_Q92523 [extracellular] + pmet_HMR_2594 [cytosol] → L-carnitine [cytosol] + propanoyl-CoA [cytosol]. (No2), no gene assigned.
- 0.00574384 prot_Q92523 [extracellular] + pmet_HMR_2599 [cytosol] → L-carnitine [cytosol] + malonyl-CoA [cytosol]. (No2), no gene assigned.
- 0.00574384 prot_Q92523 [extracellular] + pmet_HMR_2602 [cytosol] → lauroyl-CoA [cytosol] + L-carnitine [cytosol]. (No2), no gene assigned.
- 0.00574384 prot_Q92523 [extracellular] + pmet_HMR_2605 [cytosol] → L-carnitine [cytosol] + tridecanoyl-CoA [cytosol]. (No2), no gene assigned.
- 0.00574384 prot_Q92523 [extracellular] + pmet_HMR_2608 [cytosol] → L-carnitine [cytosol] + myristoyl-CoA [cytosol]. (No2), no gene assigned.
- 0.00574384 prot_Q92523 [extracellular] + pmet_HMR_2611 [cytosol] → CoA [cytosol] + tetradecenoylcarnitine(5) [cytosol]. (No2), no gene assigned.
- 0.00574384 prot_Q92523 [extracellular] + pmet_HMR_2614 [cytosol] → CoA [cytosol] + tetradecenoylcarnitine(7) [cytosol]. (No2), no gene assigned.
- 0.00574384 prot_Q92523 [extracellular] + pmet_HMR_2620 [cytosol] → CoA [cytosol] + tetradecenoylcarnitine(9) [cytosol]. (No2), no gene assigned.
- 0.00574384 prot_Q92523 [extracellular] + pmet_HMR_2623 [cytosol] → L-carnitine [cytosol] + pentadecanoyl-CoA [cytosol]. (No2), no gene assigned.
- 0.00574384 prot_Q92523 [extracellular] + pmet_HMR_2626 [cytosol] → L-carnitine [cytosol] + palmitoyl-CoA [cytosol]. (No2), no gene assigned.
- 0.00574384 prot_Q92523 [extracellular] + pmet_HMR_2633 [cytosol] → CoA [cytosol] + hexadecenoylcarnitine(9) [cytosol]. (No2), no gene assigned.
- 0.00574384 prot_Q92523 [extracellular] + pmet_HMR_2636 [cytosol] → L-carnitine [cytosol] + palmitoleoyl-CoA [cytosol]. (No2), no gene assigned.
- 0.00574384 prot_Q92523 [extracellular] + pmet_HMR_2642 [cytosol] → heptadecanoyl-CoA [cytosol] + L-carnitine [cytosol]. (No2), no gene assigned.
- 0.00574384 prot_Q92523 [extracellular] + pmet_HMR_2648 [cytosol] → CoA [cytosol] + heptadecenoylcarnitine(7) [cytosol]. (No2), no gene assigned.
- 0.00574384 prot_Q92523 [extracellular] + pmet_HMR_2651 [cytosol] → CoA [cytosol] + heptadecenoylcarnitine(8) [cytosol]. (No2), no gene assigned.
- 0.00574384 prot_Q92523 [extracellular] + pmet_HMR_2654 [cytosol] → L-carnitine [cytosol] + stearoyl-CoA [cytosol]. (No2), no gene assigned.
- 0.00574384 prot_Q92523 [extracellular] + pmet_HMR_2657 [cytosol] → CoA [cytosol] + octadecenoylcarnitine(5) [cytosol]. (No2), no gene assigned.
- 0.00574384 prot_Q92523 [extracellular] + pmet_HMR_2660 [cytosol] → cis-vaccenoyl-CoA [cytosol] + L-carnitine [cytosol]. (No2), no gene assigned.
- 0.00574384 prot_Q92523 [extracellular] + pmet_HMR_2663 [cytosol] → L-carnitine [cytosol] + oleoyl-CoA [cytosol]. (No2), no gene assigned.
- 0.00574384 prot_Q92523 [extracellular] + pmet_HMR_2666 [cytosol] → (9E)-octadecenoylcarnitine [cytosol] + CoA [cytosol]. (No2), no gene assigned.
- 0.00574384 prot_Q92523 [extracellular] + pmet_HMR_2669 [cytosol] → CoA [cytosol] + octadecenoylcarnitine(11) [cytosol]. (No2), no gene assigned.
- 0.00574384 prot_Q92523 [extracellular] + pmet_HMR_2672 [cytosol] → (6Z,9Z)-octadecadienoylcarnitine [cytosol] + CoA [cytosol]. (No2), no gene assigned.
- 0.00574384 prot_Q92523 [extracellular] + pmet_HMR_2675 [cytosol] → L-carnitine [cytosol] + nonadecanoyl-CoA [cytosol]. (No2), no gene assigned.
- 0.00574384 prot_Q92523 [extracellular] + pmet_HMR_2678 [cytosol] → eicosanoyl-CoA [cytosol] + L-carnitine [cytosol]. (No2), no gene assigned.
- 0.00574384 prot_Q92523 [extracellular] + pmet_HMR_2681 [cytosol] → CoA [cytosol] + eicosenoylcarnitine(7) [cytosol]. (No2), no gene assigned.
- 0.00574384 prot_Q92523 [extracellular] + pmet_HMR_2684 [cytosol] → CoA [cytosol] + eicosenoylcarnitine(9) [cytosol]. (No2), no gene assigned.
- 0.00574384 prot_Q92523 [extracellular] + pmet_HMR_2687 [cytosol] → CoA [cytosol] + eicosenoylcarnitine(11) [cytosol]. (No2), no gene assigned.
- 0.00574384 prot_Q92523 [extracellular] + pmet_HMR_2690 [cytosol] → (8Z,11Z)-eicosadienoylcarnitine [cytosol] + CoA [cytosol]. (No2), no gene assigned.
- 0.00574384 prot_Q92523 [extracellular] + pmet_HMR_2693 [cytosol] → (5Z,8Z,11Z)-eicosatrienoylcarnitine [cytosol] + CoA [cytosol]. (No2), no gene assigned.
- 0.00574384 prot_Q92523 [extracellular] + pmet_HMR_2699 [cytosol] → heneicosanoyl-CoA [cytosol] + L-carnitine [cytosol]. (No2), no gene assigned.
- 0.00574384 prot_Q92523 [extracellular] + pmet_HMR_2702 [cytosol] → docosanoyl-CoA [cytosol] + L-carnitine [cytosol]. (No2), no gene assigned.
- 0.00574384 prot_Q92523 [extracellular] + pmet_HMR_2705 [cytosol] → CoA [cytosol] + docosenoylcarnitine [cytosol]. (No2), no gene assigned.
- 0.00574384 prot_Q92523 [extracellular] + pmet_HMR_2708 [cytosol] → CoA [cytosol] + docosenoylcarnitine(11) [cytosol]. (No2), no gene assigned.
- 0.00574384 prot_Q92523 [extracellular] + pmet_HMR_2711 [cytosol] → L-carnitine [cytosol] + linolenoyl-CoA [cytosol]. (No2), no gene assigned.
- 0.00574384 prot_Q92523 [extracellular] + pmet_HMR_2714 [cytosol] → (6Z,9Z,12Z,15Z)-octadecatetraenoylcarnitine [cytosol] + CoA [cytosol]. (No2), no gene assigned.
- 0.00574384 prot_Q92523 [extracellular] + pmet_HMR_2717 [cytosol] → (8Z,11Z,14Z,17Z)-eicosatetraenoylcarnitine [cytosol] + CoA [cytosol]. (No2), no gene assigned.
- 0.00574384 prot_Q92523 [extracellular] + pmet_HMR_2720 [cytosol] → (5Z,8Z,11Z,14Z,17Z)-eicosapentaenoylcarnitine [cytosol] + CoA [cytosol]. (No2), no gene assigned.
- 0.00574384 prot_Q92523 [extracellular] + pmet_HMR_2726 [cytosol] → (7Z,10Z,13Z,16Z,19Z)-docosapentaenoylcarnitine [cytosol] + CoA [cytosol]. (No2), no gene assigned.